SRR9220803.asm1 (Gibbons-Lab/2021_microbiome_course_data): Fatty acid activation
Organism: an organism or community that the file does not name
7 reactions and 6 genes.
The model file names no subsystems; reactions are grouped by the subsystem or pathway that their identifiers have in BiGG, VMH, KEGG or MetaCyc, so a group may be only a fragment of its pathway.

1. Fatty acid  CoA ligase  hexadecanoate (FACOAL160), EC 6.2.1.3
   ATP + CoA + Hexadecanoate (n-C16:0) -> AMP + Palmitoyl-CoA (n-C16:0CoA) + Diphosphate  (cytosol)
   Genes: k141_13_33 or k141_15_183 or k141_15_244 or k141_15_69 or k141_4_4
   Rhea 30751, 30752; KEGG R01280; MetaNetX MNXR99153

2. Fatty acid  CoA ligase  hexadecenoate (FACOAL161)
   ATP + CoA + Hexadecenoate (n-C16:1) -> AMP + Hexadecenoyl-CoA (n-C16:1CoA) + Diphosphate  (cytosol)
   Genes: k141_13_33 or k141_15_183 or k141_15_244 or k141_15_69 or k141_4_4
   MetaNetX MNXR99156

3. Fatty acid  CoA ligase  octadecanoate (FACOAL180), EC 6.2.1.3
   ATP + CoA + Octadecanoate (n-C18:0) -> AMP + Diphosphate + Stearoyl-CoA (n-C18:0CoA)  (cytosol)
   Genes: k141_13_33 or k141_15_183 or k141_15_244 or k141_15_69 or k141_4_4
   Rhea 33615, 33616; MetaNetX MNXR99164

4. Fatty acid  CoA ligase  octadecenoate (FACOAL181)
   ATP + CoA + Octadecenoate (n-C18:1) -> AMP + Octadecenoyl-CoA (n-C18:1CoA) + Diphosphate  (cytosol)
   Genes: k141_13_33 or k141_15_183 or k141_15_244 or k141_15_69 or k141_27_258 or k141_4_4
   MetaNetX MNXR99168

5. Fatty-acid--CoA ligase (FACOAL1812)
   ATP + CoA + Vaccenic acid -> AMP + Diphosphate + Vaccenyl coenzyme A  (cytosol)
   Genes: k141_15_183 or k141_4_4
   MetaNetX MNXR99170

6. Linoleic acid:CoA ligase (AMP-forming) (FACOAL1821), EC 6.2.1.3
   ATP + CoA + Linoleic acid (all cis C18:2) n-6 -> AMP + Linoleic coenzyme A + Diphosphate  (cytosol)
   Genes: k141_13_33 or k141_15_183 or k141_15_244 or k141_15_69 or k141_4_4
   Rhea 33651, 33652; MetaNetX MNXR99175

7. Fatty-acid--CoA ligase (octanoate) (FACOAL80), EC 6.2.1.3
   ATP + CoA + Octanoate (n-C8:0) -> AMP + Octanoyl-CoA (n-C8:0CoA) + Diphosphate  (cytosol)
   Genes: k141_13_33 or k141_15_183 or k141_15_244 or k141_15_69 or k141_4_4
   Rhea 33631, 33632; MetaNetX MNXR99205

Genes: k141_13_33, k141_15_183, k141_15_244, k141_15_69, k141_4_4, k141_27_258